Metabolic pathways - Candidatus Desulfofervidus auxilii (part 2 of 2)
KEGG pathway daw01100
Organism: Candidatus Desulfofervidus auxilii (Prokaryotes > Bacteria > Thermodesulfobacteriota > Desulfofervidus)
Projected from a reference pathway through KEGG orthologs, so not all of it need apply to this organism.
Only part of this genome's gene assignments is listed here.

[Further reactions]
Coenzyme M 7-mercaptoheptanoylthreonine-phosphate heterodisulfide <=> Coenzyme B + Coenzyme M. Coenzyme B + Coenzyme M + 2 Reduced ferredoxin + 2 CO2 + 2 H+ <=> Coenzyme M 7-mercaptoheptanoylthreonine-phosphate heterodisulfide + 2 Oxidized ferredoxin + 2 Formate (R11944, EC 1.8.98.6). Catalysed by heterodisulfide reductase subunit A2: hdrA; heterodisulfide reductase subunit B2: hdrB; heterodisulfide reductase subunit C2: hdrC; F420-non-reducing hydrogenase iron-sulfur subunit: HS1_001952, HS1_002393.
N-Acetyl-L-glutamate 5-semialdehyde <=> N-Acetylornithine. N-Acetylornithine + 2-Oxoglutarate <=> N-Acetyl-L-glutamate 5-semialdehyde + L-Glutamate (R02283, EC 2.6.1.11). Catalysed by acetylornithine/N-succinyldiaminopimelate aminotransferase: HS1_000535.
N-Acetyl-L-citrulline <=> L-Citrulline. N-Acetyl-L-citrulline + H2O <=> Acetate + L-Citrulline (R09107, EC 3.5.1.16). Catalysed by acetylornithine deacetylase: HS1_002347.
3-Methyl-2-oxobutanoic acid <=> 2-Dehydropantoate. 5,10-Methylenetetrahydrofolate + 3-Methyl-2-oxobutanoic acid + H2O <=> Tetrahydrofolate + 2-Dehydropantoate (R01226, EC 2.1.2.11). Catalysed by 3-methyl-2-oxobutanoate hydroxymethyltransferase: HS1_000576.
Acetate <=> Acetyl-CoA. ATP + Acetate + CoA <=> AMP + Diphosphate + Acetyl-CoA (R00235, EC 6.2.1.1). Catalysed by acetyl-CoA synthetase: HS1_001693.
10-Formyltetrahydrofolate <=> 5,10-Methenyltetrahydrofolate. 5,10-Methenyltetrahydrofolate + H2O <=> 10-Formyltetrahydrofolate + H+ (R01655, EC 3.5.4.9). Catalysed by methylenetetrahydrofolate dehydrogenase (NADP+) / methenyltetrahydrofolate cyclohydrolase: folD (HS1_001883).
5,10-Methenyltetrahydrofolate <=> 5,10-Methylenetetrahydrofolate. 5,10-Methylenetetrahydrofolate + NADP+ <=> 5,10-Methenyltetrahydrofolate + NADPH (R01220, EC 1.5.1.5). Catalysed by methylenetetrahydrofolate dehydrogenase (NADP+) / methenyltetrahydrofolate cyclohydrolase: folD.
IMP <=> Inosine. IMP + H2O <=> Inosine + Orthophosphate (R01126, EC 3.1.3.5). Catalysed by 5'/3'-nucleotidase: HS1_001424.
AMP <=> Adenosine. AMP + H2O <=> Adenosine + Orthophosphate (R00183, EC 3.1.3.5). Catalysed by 5'/3'-nucleotidase: HS1_001424.
Inosine <=> Hypoxanthine. Inosine + Orthophosphate <=> Hypoxanthine + alpha-D-Ribose 1-phosphate (R01863, EC 2.4.2.1). Catalysed by purine-nucleoside phosphorylase: HS1_001259.
N-Carbamoyl-L-aspartate <=> (S)-Dihydroorotate. (S)-Dihydroorotate + H2O <=> N-Carbamoyl-L-aspartate (R01993, EC 3.5.2.3). Catalysed by dihydroorotase: HS1_001719.
Starch <=> Maltodextrin. Starch + n H2O <=> (n+1) Maltodextrin (R11261, EC 3.2.1.68). Catalysed by isoamylase: HS1_001813.
Chorismate <=> 3-[(1-Carboxyvinyl)oxy]benzoate. Chorismate <=> 3-[(1-Carboxyvinyl)oxy]benzoate + H2O (R10666, EC 4.2.1.151). Catalysed by chorismate dehydratase: HS1_000024.
D-Glucosamine 6-phosphate <=> alpha-D-Glucosamine 1-phosphate. alpha-D-Glucosamine 1-phosphate <=> D-Glucosamine 6-phosphate (R02060, EC 5.4.2.10). Catalysed by phosphoglucosamine mutase: HS1_001143.
(2R)-3-Sulfolactate <=> 3-Sulfopyruvate. (2R)-3-Sulfolactate + NAD+ <=> 3-Sulfopyruvate + NADH + H+ (R07136, EC 1.1.1.37). Catalysed by malate dehydrogenase: HS1_001269.
N-Acetylornithine <=> L-Ornithine. N-Acetylornithine + H2O <=> Acetate + L-Ornithine (R00669, EC 3.5.1.16). Catalysed by acetylornithine deacetylase: HS1_002347.
L-Tyrosine <=> 3-(4-Hydroxyphenyl)pyruvate. L-Tyrosine + 2-Oxoglutarate <=> 3-(4-Hydroxyphenyl)pyruvate + L-Glutamate (R00734, EC 2.6.1.1). Catalysed by aspartate aminotransferase: HS1_001378; aspartate aminotransferase: HS1_000135.
IMP <=> N6-(1,2-Dicarboxyethyl)-AMP. GTP + IMP + L-Aspartate <=> GDP + Orthophosphate + N6-(1,2-Dicarboxyethyl)-AMP (R01135, EC 6.3.4.4). Catalysed by adenylosuccinate synthase: HS1_002260.
Xanthosine 5'-phosphate <=> GMP. ATP + Xanthosine 5'-phosphate + Ammonia <=> AMP + Diphosphate + GMP (R01230, EC 6.3.5.2). Catalysed by GMP synthase (glutamine-hydrolysing): HS1_000145.
Xanthosine 5'-phosphate <=> GMP. ATP + Xanthosine 5'-phosphate + L-Glutamine + H2O <=> AMP + Diphosphate + GMP + L-Glutamate (R01231, EC 6.3.5.2). Catalysed by GMP synthase (glutamine-hydrolysing): HS1_000145.
L-Arginine <=> Agmatine. L-Arginine <=> Agmatine + CO2 (R00566, EC 4.1.1.19). Catalysed by arginine decarboxylase: HS1_000647.
D-Arabinose 5-phosphate <=> 3-Deoxy-D-manno-octulosonate 8-phosphate. 3-Deoxy-D-manno-octulosonate 8-phosphate + Orthophosphate <=> Phosphoenolpyruvate + D-Arabinose 5-phosphate + H2O (R03254, EC 2.5.1.55). Catalysed by 2-dehydro-3-deoxyphosphooctonate aldolase (KDO 8-P synthase): HS1_001908.
L-Glutamyl 5-phosphate <=> L-Glutamate 5-semialdehyde. L-Glutamate 5-semialdehyde + Orthophosphate + NADP+ <=> L-Glutamyl 5-phosphate + NADPH + H+ (R03313, EC 1.2.1.41). Catalysed by glutamate-5-semialdehyde dehydrogenase: proA (HS1_001537).
(R)-2-Methylmalate <=> 2-Methylmaleate. (R)-2-Methylmalate <=> 2-Methylmaleate + H2O (R03896, EC 4.2.1.35). Catalysed by 3-isopropylmalate/(R)-2-methylmalate dehydratase small subunit: HS1_000338.
2-Methylmaleate <=> D-erythro-3-Methylmalate. 2-Methylmaleate + H2O <=> D-erythro-3-Methylmalate (R03898, EC 4.2.1.35). Catalysed by 3-isopropylmalate/(R)-2-methylmalate dehydratase small subunit: HS1_000338.
Dihydrolipoylprotein <=> Lipoylprotein. Dihydrolipoylprotein + NAD+ <=> Lipoylprotein + NADH + H+ (R03815, EC 1.8.1.4). Catalysed by dihydrolipoyl dehydrogenase: HS1_000325.
Chorismate <=> Prephenate (R01715, EC 5.4.99.5). Catalysed by chorismate mutase / prephenate dehydratase: HS1_000672.
Prephenate <=> Phenylpyruvate. Prephenate <=> Phenylpyruvate + H2O + CO2 (R01373, EC 4.2.1.51). Catalysed by chorismate mutase / prephenate dehydratase: HS1_000672.
Phenylpyruvate <=> L-Phenylalanine. L-Phenylalanine + 2-Oxoglutarate <=> Phenylpyruvate + L-Glutamate (R00694, EC 2.6.1.1). Catalysed by aspartate aminotransferase: HS1_001378; aspartate aminotransferase: HS1_000135.
2-Oxoglutarate <=> Isocitrate. Isocitrate + NAD+ <=> 2-Oxoglutarate + CO2 + NADH + H+ (R00709, EC 1.1.1.41). Catalysed by isocitrate dehydrogenase (NAD+): HS1_001268.
Siroheme <=> 12,18-Didecarboxysiroheme. Siroheme <=> 12,18-Didecarboxysiroheme + 2 CO2 (R12000, EC 4.1.1.111). Catalysed by siroheme decarboxylase: HS1_001751.
L-Arogenate <=> L-Phenylalanine. L-Arogenate <=> L-Phenylalanine + H2O + CO2 (R00691, EC 4.2.1.51). Catalysed by chorismate mutase / prephenate dehydratase: HS1_000672.
2-Oxoadipate <=> Glutaryl-CoA. 2-Oxoadipate + CoA + NAD+ <=> Glutaryl-CoA + CO2 + NADH + H+ (R01933, EC 1.2.1.-). Catalysed by dihydrolipoyl dehydrogenase: HS1_000325.
(4R)-4-Hydroxy-2-oxoglutarate <=> L-erythro-4-Hydroxyglutamate. L-erythro-4-Hydroxyglutamate + 2-Oxoglutarate <=> (4R)-4-Hydroxy-2-oxoglutarate + L-Glutamate (R05052, EC 2.6.1.1). Catalysed by aspartate aminotransferase: HS1_001378; aspartate aminotransferase: HS1_000135.
Acetate <=> Acetyl-CoA. ATP + Acetate + CoA <=> ADP + Acetyl-CoA + Orthophosphate (R00229, EC 6.2.1.13). Catalysed by acetate---CoA ligase (ADP-forming): HS1_001207.
Acetate <=> Acetyl adenylate. ATP + Acetate <=> Diphosphate + Acetyl adenylate (R00316, EC 6.2.1.1). Catalysed by acetyl-CoA synthetase: HS1_001693.
Acetyl adenylate <=> Acetyl-CoA. Acetyl adenylate + CoA <=> AMP + Acetyl-CoA (R00236, EC 6.2.1.1). Catalysed by acetyl-CoA synthetase: HS1_001693.
L-Cysteate <=> 3-Sulfopyruvate. L-Cysteate + 2-Oxoglutarate <=> 3-Sulfopyruvate + L-Glutamate (R02433, EC 2.6.1.1). Catalysed by aspartate aminotransferase: HS1_001378; aspartate aminotransferase: HS1_000135.
D-Alanine <=> D-Alanyl-D-alanine. ATP + 2 D-Alanine <=> ADP + Orthophosphate + D-Alanyl-D-alanine (R01150, EC 6.3.2.4). Catalysed by D-alanine-D-alanine ligase: HS1_001286.
3-Sulfinylpyruvate <=> 3-Sulfino-L-alanine. 3-Sulfino-L-alanine + 2-Oxoglutarate <=> 3-Sulfinylpyruvate + L-Glutamate (R02619, EC 2.6.1.1). Catalysed by aspartate aminotransferase: HS1_001378; aspartate aminotransferase: HS1_000135.
Mercaptopyruvate <=> L-Cysteine. L-Cysteine + 2-Oxoglutarate <=> Mercaptopyruvate + Glutamate (R00896, EC 2.6.1.1). Catalysed by aspartate aminotransferase: HS1_001378; aspartate aminotransferase: HS1_000135.
2-Oxoglutarate <=> Succinyl-CoA. 2-Oxoglutarate + CoA + NAD+ <=> Succinyl-CoA + CO2 + NADH + H+ (R08549, EC 1.2.1.105). Catalysed by dihydrolipoyl dehydrogenase: HS1_000325.
Itaconate <=> Itaconyl-CoA. ATP + Itaconate + CoA <=> ADP + Orthophosphate + Itaconyl-CoA (R02404, EC 6.2.1.5). Catalysed by succinyl-CoA synthetase alpha subunit: HS1_001282; succinyl-CoA synthetase beta subunit: HS1_001281.
6-Deoxy-5-ketofructose 1-phosphate <=> 2-Amino-3,7-dideoxy-D-threo-hept-6-ulosonic acid. L-Aspartate 4-semialdehyde + 6-Deoxy-5-ketofructose 1-phosphate <=> 2-Amino-3,7-dideoxy-D-threo-hept-6-ulosonic acid + Hydroxypyruvaldehyde phosphate (R08568, EC 2.2.1.10). Catalysed by fructose-bisphosphate aldolase / 2-amino-3,7-dideoxy-D-threo-hept-6-ulosonate synthase: HS1_002354.
Guanine <=> GMP. GMP + Diphosphate <=> Guanine + 5-Phospho-alpha-D-ribose 1-diphosphate (R01229, EC 2.4.2.8). Catalysed by hypoxanthine phosphoribosyltransferase: HS1_001420.
Xanthine <=> Xanthosine 5'-phosphate. Xanthosine 5'-phosphate + Diphosphate <=> Xanthine + 5-Phospho-alpha-D-ribose 1-diphosphate (R02142, EC 2.4.2.8). Catalysed by hypoxanthine phosphoribosyltransferase: HS1_001420.
Xanthosine 5'-phosphate <=> Xanthosine. Xanthosine 5'-phosphate + H2O <=> Xanthosine + Orthophosphate (R02719, EC 3.1.3.5). Catalysed by 5'/3'-nucleotidase: HS1_001424.
Xanthosine <=> Xanthine. Xanthosine + Orthophosphate <=> Xanthine + alpha-D-Ribose 1-phosphate (R02297, EC 2.4.2.1). Catalysed by purine-nucleoside phosphorylase: HS1_001259.
Deoxyguanosine <=> dGMP. dGMP + H2O <=> Deoxyguanosine + Orthophosphate (R01968, EC 3.1.3.5). Catalysed by 5'/3'-nucleotidase: HS1_001424.
Deoxyguanosine <=> Guanine. Deoxyguanosine + Orthophosphate <=> Guanine + 2-Deoxy-D-ribose 1-phosphate (R01969, EC 2.4.2.1). Catalysed by purine-nucleoside phosphorylase: HS1_001259.
Adenosine <=> Adenine. Adenosine + Orthophosphate <=> Adenine + alpha-D-Ribose 1-phosphate (R01561, EC 2.4.2.1). Catalysed by purine-nucleoside phosphorylase: HS1_001259.
dAMP <=> Deoxyadenosine. dAMP + H2O <=> Deoxyadenosine + Orthophosphate (R02088, EC 3.1.3.5). Catalysed by 5'/3'-nucleotidase: HS1_001424.
Deoxyadenosine <=> Adenine. Deoxyadenosine + Orthophosphate <=> Adenine + 2-Deoxy-D-ribose 1-phosphate (R02557, EC 2.4.2.1). Catalysed by purine-nucleoside phosphorylase: HS1_001259.
Hypoxanthine <=> Adenine. Adenine + H2O <=> Hypoxanthine + Ammonia (R01244, EC 3.5.4.2). Catalysed by adenine deaminase: HS1_001772.
Hypoxanthine <=> Deoxyinosine. Deoxyinosine + Orthophosphate <=> Hypoxanthine + 2-Deoxy-D-ribose 1-phosphate (R02748, EC 2.4.2.1). Catalysed by purine-nucleoside phosphorylase: HS1_001259.
IMP <=> Hypoxanthine. IMP + Diphosphate <=> Hypoxanthine + 5-Phospho-alpha-D-ribose 1-diphosphate (R01132, EC 2.4.2.8). Catalysed by hypoxanthine phosphoribosyltransferase: HS1_001420.
2-Oxobutanoate <=> Propanoyl-CoA. 2 Oxidized ferredoxin + 2-Oxobutanoate + CoA <=> 2 Reduced ferredoxin + Propanoyl-CoA + CO2 + 2 H+ (R01199, EC 1.2.7.1). Catalysed by pyruvate ferredoxin oxidoreductase alpha subunit: porA; pyruvate ferredoxin oxidoreductase beta subunit: porB; pyruvate ferredoxin oxidoreductase delta subunit: porD; 2-oxoisovalerate/pyruvate ferredoxin oxidoreductase gamma subunit: porC.
(S)-3-Methyl-2-oxopentanoic acid <=> (S)-2-Methylbutanoyl-CoA. (S)-3-Methyl-2-oxopentanoic acid + CoA + 2 Oxidized ferredoxin <=> (S)-2-Methylbutanoyl-CoA + CO2 + 2 Reduced ferredoxin + H+ (R08567, EC 1.2.7.7). Catalysed by 2-oxoisovalerate/pyruvate ferredoxin oxidoreductase gamma subunit: porC.
D-Fructose 1-phosphate <=> Glycerone phosphate. D-Fructose 1-phosphate <=> Glycerone phosphate + D-Glyceraldehyde (R02568, EC 4.1.2.13). Catalysed by fructose-bisphosphate aldolase, class II: HS1_002284; fructose-bisphosphate aldolase / 2-amino-3,7-dideoxy-D-threo-hept-6-ulosonate synthase: HS1_002354.
beta-D-Glucose <=> beta-D-Glucose 6-phosphate. ATP + beta-D-Glucose <=> ADP + beta-D-Glucose 6-phosphate (R01600, EC 2.7.1.2). Catalysed by glucokinase: HS1_002098.
CMP <=> Cytidine. CMP + H2O <=> Cytidine + Orthophosphate (R00511, EC 3.1.3.5). Catalysed by 5'/3'-nucleotidase: HS1_001424.
dUMP <=> dCMP. dCMP + H2O <=> dUMP + Ammonia (R01663, EC 3.5.4.12). Catalysed by dCMP deaminase: HS1_000513.
UMP <=> Uridine. UMP + H2O <=> Uridine + Orthophosphate (R00963, EC 3.1.3.5). Catalysed by 5'/3'-nucleotidase: HS1_001424.
2-Polyprenyl-6-methoxy-1,4-benzoquinone <=> 2-Polyprenyl-3-methyl-6-methoxy-1,4-benzoquinone. 2-Polyprenyl-6-methoxy-1,4-benzoquinone + S-Adenosyl-L-methionine <=> 2-Polyprenyl-3-methyl-6-methoxy-1,4-benzoquinone + S-Adenosyl-L-homocysteine (R08774). Catalysed by demethylmenaquinone methyltransferase / 2-methoxy-6-polyprenyl-1,4-benzoquinol methylase: HS1_001651.
UDP-N-acetylmuramoyl-L-alanyl-gamma-D-glutamyl-meso-2,6-diaminopimelate <=> UDP-N-acetylmuramoyl-L-alanyl-D-glutamyl-6-carboxy-L-lysyl-D-alanyl-D-alanine. ATP + UDP-N-acetylmuramoyl-L-alanyl-gamma-D-glutamyl-meso-2,6-diaminopimelate + D-Alanyl-D-alanine <=> ADP + Orthophosphate + UDP-N-acetylmuramoyl-L-alanyl-D-glutamyl-6-carboxy-L-lysyl-D-alanyl-D-alanine (R04617, EC 6.3.2.10). Catalysed by UDP-N-acetylmuramoyl-tripeptide--D-alanyl-D-alanine ligase: HS1_002198.
Nicotinate D-ribonucleotide <=> Nicotinate D-ribonucleoside. Nicotinate D-ribonucleotide + H2O <=> Nicotinate D-ribonucleoside + Orthophosphate (R03346, EC 3.1.3.5). Catalysed by 5'/3'-nucleotidase: HS1_001424.
Nicotinate D-ribonucleoside <=> Nicotinate. Nicotinate D-ribonucleoside + Orthophosphate <=> Nicotinate + alpha-D-Ribose 1-phosphate + H+ (R02295, EC 2.4.2.1). Catalysed by purine-nucleoside phosphorylase: HS1_001259.
4-Methyl-2-oxopentanoate <=> 3-Methylbutanoyl-CoA. 4-Methyl-2-oxopentanoate + CoA + 2 Oxidized ferredoxin <=> 3-Methylbutanoyl-CoA + CO2 + 2 Reduced ferredoxin + H+ (R08566, EC 1.2.7.7). Catalysed by 2-oxoisovalerate/pyruvate ferredoxin oxidoreductase gamma subunit: porC.
Thymidine <=> dTMP. dTMP + H2O <=> Thymidine + Orthophosphate (R01569, EC 3.1.3.5). Catalysed by 5'/3'-nucleotidase: HS1_001424.
Propanoate <=> Propanoyl-CoA. ATP + Propanoate + CoA <=> ADP + Orthophosphate + Propanoyl-CoA (R00920, EC 6.2.1.13). Catalysed by acetate---CoA ligase (ADP-forming): HS1_001207.
Propanoate <=> Propanoyl-CoA. ATP + Propanoate + CoA <=> AMP + Diphosphate + Propanoyl-CoA (R00925, EC 6.2.1.1). Catalysed by acetyl-CoA synthetase: HS1_001693.
CDP-diacylglycerol <=> Phosphatidylglycerophosphate. CDP-diacylglycerol + sn-Glycerol 3-phosphate <=> CMP + Phosphatidylglycerophosphate (R01801, EC 2.7.8.5). Catalysed by CDP-diacylglycerol---glycerol-3-phosphate 3-phosphatidyltransferase: HS1_000268.
D-Glucose 6-phosphate <=> D-Glucose. ATP + D-Glucose <=> ADP + D-Glucose 6-phosphate (R00299, EC 2.7.1.2). Catalysed by glucokinase: HS1_002098.
D-Glucose 6-phosphate <=> D-Fructose 6-phosphate (R00771, EC 5.3.1.9). Catalysed by glucose-6-phosphate isomerase: pgi.
Trithionate <=> HSO3-. Trithionate + HO- + NAD+ + 2 H2O <=> 3 HSO3- + NADH + H+ (R00295, EC 1.8.1.22). Catalysed by dissimilatory sulfite reductase alpha subunit: dsrA; dissimilatory sulfite reductase beta subunit: dsrB.
L-Asparagine <=> L-Aspartate. ATP + L-Aspartate + L-Glutamine + H2O <=> AMP + Diphosphate + L-Asparagine + L-Glutamate (R00578, EC 6.3.5.4). Catalysed by asparagine synthase (glutamine-hydrolysing): HS1_000376.
Deoxycytidine <=> dCMP. dCMP + H2O <=> Deoxycytidine + Orthophosphate (R01664, EC 3.1.3.5). Catalysed by 5'/3'-nucleotidase: HS1_001424.
Nicotinamide-beta-riboside <=> Nicotinamide. Nicotinamide-beta-riboside + Orthophosphate <=> Nicotinamide + alpha-D-Ribose 1-phosphate (R02294, EC 2.4.2.1). Catalysed by purine-nucleoside phosphorylase: HS1_001259.
Nicotinamide-beta-riboside <=> Nicotinamide D-ribonucleotide. Nicotinamide D-ribonucleotide + H2O <=> Nicotinamide-beta-riboside + Orthophosphate (R02323, EC 3.1.3.5). Catalysed by 5'/3'-nucleotidase: HS1_001424.
Deoxyuridine <=> dUMP. dUMP + H2O <=> Deoxyuridine + Orthophosphate (R02102, EC 3.1.3.5). Catalysed by 5'/3'-nucleotidase: HS1_001424.
Deoxyuridine <=> Uracil. Deoxyuridine + Orthophosphate <=> Uracil + 2-Deoxy-D-ribose 1-phosphate (R02484, EC 2.4.2.1). Catalysed by purine-nucleoside phosphorylase: HS1_001259.
beta-D-Fructose 6-phosphate <=> alpha-D-Glucose 6-phosphate. alpha-D-Glucose 6-phosphate <=> beta-D-Fructose 6-phosphate (R02740, EC 5.3.1.9). Catalysed by glucose-6-phosphate isomerase: pgi.
UDP-N-acetylmuramoyl-L-alanine <=> UDP-N-acetylmuramoyl-L-alanyl-D-glutamate. ATP + UDP-N-acetylmuramoyl-L-alanine + D-Glutamate <=> ADP + Orthophosphate + UDP-N-acetylmuramoyl-L-alanyl-D-glutamate (R02783, EC 6.3.2.9). Catalysed by UDP-N-acetylmuramoylalanine--D-glutamate ligase: HS1_002196.
UDP-N-acetylmuramoyl-L-alanyl-gamma-D-glutamyl-L-lysine <=> UDPMurNAc(oyl-L-Ala-D-gamma-Glu-L-Lys-D-Ala-D-Ala). ATP + UDP-N-acetylmuramoyl-L-alanyl-gamma-D-glutamyl-L-lysine + D-Alanyl-D-alanine <=> ADP + Orthophosphate + UDPMurNAc(oyl-L-Ala-D-gamma-Glu-L-Lys-D-Ala-D-Ala) (R04573, EC 6.3.2.10). Catalysed by UDP-N-acetylmuramoyl-tripeptide--D-alanyl-D-alanine ligase: HS1_002198.
3'-AMP <=> Adenosine. 3'-AMP + H2O <=> Adenosine + Orthophosphate (R01562, EC 3.1.3.6). Catalysed by 5'/3'-nucleotidase: HS1_001424.
3'-UMP <=> Uridine. 3'-UMP + H2O <=> Uridine + Orthophosphate (R01877, EC 3.1.3.6). Catalysed by 5'/3'-nucleotidase: HS1_001424.
Glutaminyl-tRNA <=> L-Glutamyl-tRNA(Gln). Glutaminyl-tRNA + L-Glutamate + Orthophosphate + ADP <=> L-Glutamyl-tRNA(Gln) + L-Glutamine + ATP + H2O (R03905, EC 6.3.5.7). Catalysed by aspartyl-tRNA(Asn)/glutamyl-tRNA(Gln) amidotransferase subunit B: HS1_000592.
3'-CMP <=> Cytidine. 3'-CMP + H2O <=> Cytidine + Orthophosphate (R02370, EC 3.1.3.6). Catalysed by 5'/3'-nucleotidase: HS1_001424.
L-Selenomethionine <=> Selenomethionyl-tRNA(Met). ATP + L-Selenomethionine + tRNA(Met) <=> AMP + Diphosphate + Selenomethionyl-tRNA(Met) (R04773, EC 6.1.1.10). Catalysed by methionyl-tRNA synthetase: HS1_002231.
Guanosine 3'-phosphate <=> Guanosine. Guanosine 3'-phosphate + H2O <=> Guanosine + Orthophosphate (R02148, EC 3.1.3.6). Catalysed by 5'/3'-nucleotidase: HS1_001424.

[Other genes on the map]
HS1_001903: F0F1 ATP synthase, F0 complex, subunit B [K02109]
HS1_001898: F0F1 ATP synthase, F1 complex, subunit delta/epsilon [K02114]
HS1_000005: lipopolysaccharide heptosyltransferase III [K02849; EC 2.4.99.25]
HS1_002483: 4Fe-4S ferredoxin, iron-sulfur binding protein [K19516; EC 1.3.-.-]

[Modules complete in this genome]
Ornithine biosynthesis, glutamate => ornithine (M00028)
Adenine ribonucleotide biosynthesis, IMP => ADP,ATP (M00049)
CMP-KDO biosynthesis, ribulose-5P => CMP-KDO (M00063)
Formaldehyde assimilation, ribulose monophosphate pathway (M00345)
Citrate cycle, second carbon oxidation, 2-oxoglutarate => oxaloacetate (M00011)
Pantothenate biosynthesis, valine/L-aspartate => pantothenate (M00119)
Proline biosynthesis, glutamate => proline (M00015)
UDP-Glc biosynthesis, Glc => UDP-Glc (M00549)
F-type ATPase, prokaryotes and chloroplasts (M00157)
Leucine biosynthesis, 2-oxoisovalerate => 2-oxoisocaproate (M00432)
Dissimilatory sulfate reduction, sulfate => H2S (M00596)
Pyruvate oxidation, pyruvate => acetyl-CoA (M00307)
Heme biosynthesis, archaea, siroheme => heme (M00847)
UDP-GlcNAc biosynthesis, prokaryotes, Fru-6P => UDP-GlcNAc (M00909)
UDP-MurNAc biosynthesis, Fru-6P => UDP-MurNAc (M00995)
PreQ1 biosynthesis, GTP => 7-Aminomethyl-7-deazaguanine (M00988)
